One subsystem of NT5003 (franciscozorrilla/melanie_screen_GEMs), a genome-scale metabolic model of an organism or community that the file does not name: 3 reactions and 4 genes.
The model file names no subsystems; reactions are grouped by the subsystem or pathway that their identifiers have in BiGG, VMH, KEGG or MetaCyc, so a group may be only a fragment of its pathway.

reaction | equation | compartment | EC | gene rule | PMID
L-arginine transport via ABC system | ATP [cytosol] + H2O [cytosol] + L-Arginine [extracellular space] -> ADP [cytosol] + L-Arginine [cytosol] + H+ [cytosol] + Phosphate [cytosol] | several | 3.6.3.21 | NZ_CP069563_1_1323 or NZ_CP069563_1_176 | -
L-lysine transport via ABC system | ATP [cytosol] + H2O [cytosol] + L-Lysine [extracellular space] -> ADP [cytosol] + H+ [cytosol] + L-Lysine [cytosol] + Phosphate [cytosol] | several | 3.6.3.21 | NZ_CP069563_1_1323 | -
L-threonine transport via ABC system | ATP [cytosol] + H2O [cytosol] + L-Threonine [extracellular space] -> ADP [cytosol] + H+ [cytosol] + Phosphate [cytosol] + L-Threonine [cytosol] | several | - | NZ_CP069563_1_1468 or NZ_CP069563_1_3555 | -

Subsystem: ATP-driven transport